Glyoxylate and dicarboxylate metabolism in an organism or community that the file does not name
Subsystem of gapfilled_cpd00009_c0 (C-CoMP-STC/GEM-mit1002), a genome-scale metabolic model of an organism or community that the file does not name. It holds 14 reactions and 15 genes.
The model file names no subsystems; reactions are grouped by the subsystem or pathway that their identifiers have in BiGG, VMH, KEGG or MetaCyc, so a group may be only a fragment of its pathway.

1. (R)-Glycerate:NAD+ oxidoreductase, EC 1.1.1.60
   NAD + Glycerate ⇌ NADH + H+ + Tartronate semialdehyde  (cytosol)
   Genes: 1897

2. hydroxypyruvate aldose-ketose-isomerase, EC 5.3.1.22
   Hydroxypyruvate ⇌ Tartronate semialdehyde  (cytosol)
   Genes: 354

3. (R)-Glycerate:NADP+ oxidoreductase, EC 1.1.1.60
   NADP + Glycerate ⇌ NADPH + H+ + Tartronate semialdehyde  (cytosol)
   Genes: 1897

4. isocitrate glyoxylate-lyase (succinate-forming), EC 4.1.3.1
   Isocitrate ⇌ Succinate + Glyoxalate  (cytosol)
   Genes: 2733

5. 4-hydroxy-2-oxoglutarate glyoxylate-lyase (pyruvate-forming), EC 4.1.3.16, 4.1.3.42
   4-Hydroxy-2-oxoglutarate ⇌ Pyruvate + Glyoxalate  (cytosol)
   Genes: (2320 or 2349) and (2320 or 2349)

6. Glycolate:NAD+ oxidoreductase, EC 1.1.1.26, 1.1.1.29, 1.1.99.14
   NAD + Glycolate ⇌ NADH + Glyoxalate + H+  (cytosol)

7. Glycolate:NADP+ oxidoreductase, EC 1.1.1.26, 1.1.1.79
   NADP + Glycolate ⇌ NADPH + Glyoxalate + H+  (cytosol)

8. hydrogen-peroxide:hydrogen-peroxide oxidoreductase, EC 1.11.1.21, 1.11.1.6
   2 H2O + O2 → 2 H2O2  (cytosol)
   Genes: 3418 or 447 or 2381 or 3236 or 2428

9. 10-Formyltetrahydrofolate amidohydrolase, EC 3.5.1.10
   H2O + 10-Formyltetrahydrofolate → Formate + H+ + Tetrahydrofolate  (cytosol)
   Genes: 387

10. Formate:NAD+ oxidoreductase, EC 1.17.1.9, 1.2.1.2
   NAD + Formate → NADH + CO2  (cytosol)
   Genes: 1644

11. glycine synthase, EC 1.4.4.2, 1.8.1.4, 2.1.2.10
   NAD + Glycine + Tetrahydrofolate ⇌ NADH + CO2 + NH3 + 5-10-Methylenetetrahydrofolate  (cytosol)

12. L-Glutamate:ferredoxin oxidoreductase (transaminating), EC 1.4.7.1
   2 L-Glutamate + 2 Oxidizedferredoxin ⇌ 2-Oxoglutarate + L-Glutamine + 2 H+ + 2 Reducedferredoxin  (cytosol)
   Genes: 2045

13. 2-Phosphoglycolate phosphohydrolase, EC 3.1.3.18
   H2O + 2-Phosphoglycolate → Phosphate + Glycolate  (cytosol)
   Genes: 2146 or 1657

14. glycolaldehyde:NAD+ oxidoreductase, EC 1.2.1.21
   H2O + NAD + Glycolaldehyde → NADH + 2 H+ + Glycolate  (cytosol)

Genes: 1897, 2733, 354, 3418, 447, 2381, 3236, 2428, 2320, 2349, 387, 2045, 1644, 2146, 1657